R_gnavus (behzadk/ParaGEM): Aromatic Compound degradation
Organism: an organism or community that the file does not name
4 reactions.
The model file names no subsystems; reactions are grouped by the subsystem or pathway that their identifiers have in BiGG, VMH, KEGG or MetaCyc, so a group may be only a fragment of its pathway.

- ATP + Coenzyme A + 4 H+ + Benzoate => AMP + Diphosphate + Benzoyl-CoA in the cytosol. Benzoate CoA ligase (EC 6.2.1.25), no gene assigned.
- Coenzyme A + 4 H+ + O-Succinylbenzoyl-CoA <=> Succinyl-CoA + Benzoyl-CoA in the cytosol. Benzoylsuccinyl-CoA thiolase, no gene assigned.
- 4-Hydroxybenzoate + Succinyl-CoA <=> Succinate + 4 hydroxybenoyl CoA in the cytosol. Succinyl:4-hydroxybenzoate CoA transferase, no gene assigned.
- 6 H+ + 4 hydroxybenoyl CoA + Ferredoxin (reduced form 4:2) => H2O + Benzoyl-CoA + Ferredoxin (oxidized form 4:2) in the cytosol. 4-hydroxybenzoylCoA reducatse, no gene assigned.